MegaModel for ASV00099;seqs=297837;samples=574 from 1 members (ModelSEED/MicrobiomeNotebooks): Methionine Metabolism
Organism: Dorea longicatena DSM 13814
9 reactions and 12 genes.
The model file names no subsystems; reactions are grouped by the subsystem or pathway that their identifiers have in BiGG, VMH, KEGG or MetaCyc, so a group may be only a fragment of its pathway.

1. O-acetylhomoserine (thiol)-lyase (AHSERL2), EC 2.5.1.49
   O-Acetyl-L-homoserine + Hydrogen sulfide -> L-homocysteine + Acetate + proton  (cytosol)
   Genes: 411462.6.1861.peg or 411462.6.2168.peg
   MetaNetX MNXR30666

2. Cystathionine Beta-Synthase (CYSTS), EC 4.2.1.22
   L-serine + L-homocysteine -> L-cystathionine + Water  (cytosol)
   Genes: 411462.6.2167_5.peg
   Rhea 10115; KEGG R01290; MetaNetX MNXR97019

3. cystathionine b-lyase (CYSTL), EC 4.4.1.8
   L-cystathionine + Water -> L-homocysteine + Ammonium + Pyruvate  (cytosol)
   Genes: 411462.6.2172_18.peg
   MetaNetX MNXR93712

4. Methionine Synthase (METS), EC 2.1.1.13
   5-Methyltetrahydrofolate + L-homocysteine -> proton + L-methionine + 5,6,7,8-Tetrahydrofolate  (cytosol)
   Genes: 411462.6.403.peg
   Rhea 11175; KEGG R00946; MetaNetX MNXR101481

5. Methionine Adenosyltransferase (METAT), EC 2.5.1.6
   ATP + Water + L-methionine -> S-Adenosyl-L-methionine + hydrogenphosphate + Diphosphate  (cytosol)
   Genes: 411462.6.peg.2080 or 411462.6.peg.2482 or 411462.6.peg.874
   Rhea 21083; KEGG R00177; MetaNetX MNXR101407

6. homoserine O-succinyltransferase (HSST), EC 2.3.1.46
   Succinyl-CoA + L-homoserine -> O-Succinyl-L-homoserine + Coenzyme A  (cytosol)
   Genes: 411462.6.1756.peg
   MetaNetX MNXR3051

7. O-succinylhomoserine lyase (H2S), irreversible (SHSL2), EC 4.2.99.9
   Hydrogen sulfide + O-Succinyl-L-homoserine -> proton + L-homocysteine + Succinate  (cytosol)
   Genes: 411462.6.peg.2171
   MetaNetX MNXR32404

8. O-Acetyl-L-homoserine succinate-lyase (adding cysteine) (METB1), EC 2.5.1.48
   O-Acetyl-L-homoserine + L-cysteine -> Acetate + L-cystathionine + proton  (cytosol)
   Genes: 411462.6.2171.peg
   MetaNetX MNXR79604

9. S-ribosylhomocysteine cleavage enzyme (RHCCE), EC 4.4.1.21
   S-Ribosyl-L-homocysteine -> 4,5-dihydroxy-2,3-pentanedione + L-homocysteine  (cytosol)
   Genes: 411462.6.peg.1744
   MetaNetX MNXR4623

Genes: 411462.6.1861.peg, 411462.6.2168.peg, 411462.6.2172_18.peg, 411462.6.2167_5.peg, 411462.6.1756.peg, 411462.6.peg.2080, 411462.6.peg.2482, 411462.6.peg.874, 411462.6.2171.peg, 411462.6.403.peg, 411462.6.peg.1744, 411462.6.peg.2171